4_Group3_ENRICHMENT (AuReMe/MeneVal): guadinomine B biosynthesis
Organism: an organism or community that the file does not name
3 reactions and 3 genes.
The model file names no subsystems; reactions are grouped by the subsystem or pathway that their identifiers have in BiGG, VMH, KEGG or MetaCyc, so a group may be only a fragment of its pathway.

1. RXN-16906
   L-serine + ATP + a holo-[L-seryl-carrier protein] → AMP + an L-seryl-[L-seryl-carrier protein] + diphosphate  (cytosol)
   Genes: c0673

2. Carbamoyl-phosphate synthase
   ATP + hydrogencarbonate → ADP + carboxyphosphate  (cytosol)
   Genes: (c0040) or (c0041)

3. Carbamoyl-phosphate synthase
   carboxyphosphate + ammonium → phosphate + 2 H+ + carbamate  (cytosol)
   Genes: (c0040) or (c0041)

Genes: c0673, c0040, c0041